One subsystem of Path2Models BMID000000141251, a genome-scale metabolic model of Acetobacter pasteurianus IFO 3283-03: 7 reactions and 2 genes.
The model assigns no subsystems; reactions are grouped by the KEGG pathway of their KEGG reaction, so a group may be only a fragment of its pathway. Arrows are two-way because the pipeline did not curate directions.

reaction | equation | compartment | EC | gene rule | PMID
(S)-Hydroxyhexanoyl-CoA hydro-lyase | H2O + trans-hex-2-enoyl-CoA ⇌ (S)-3-hydroxyhexanoyl-CoA | intracellular | 4.2.1.-, 4.2.1.17, 4.2.1.74 | APA03_22590 | -
(S)-Hydroxyoctanoyl-CoA hydro-lyase | H2O + trans-oct-2-enoyl-CoA ⇌ (S)-3-hydroxyoctanoyl-CoA | intracellular | 4.2.1.17, 4.2.1.74 | APA03_22590 | -
(S)-Hydroxydecanoyl-CoA hydro-lyase | H2O + trans-dec-2-enoyl-CoA ⇌ (S)-3-hydroxydecanoyl-CoA | intracellular | 4.2.1.17, 4.2.1.74 | APA03_22590 | -
(S)-3-Hydroxydodecanoyl-CoA hydro-lyase | H2O + trans-dodec-2-enoyl-CoA(4-) ⇌ (S)-3-hydroxylauroyl-CoA | intracellular | 4.2.1.17, 4.2.1.74 | APA03_22590 | -
(S)-3-Hydroxytetradecanoyl-CoA hydro-lyase | H2O + trans-tetradec-2-enoyl-CoA ⇌ (S)-3-hydroxytetradecanoyl-CoA | intracellular | 4.2.1.17, 4.2.1.74 | APA03_22590 | -
(S)-3-Hydroxyhexadecanoyl-CoA hydro-lyase | H2O + (E)-hexadec-2-enoyl-CoA ⇌ (S)-3-hydroxypalmitoyl-CoA | intracellular | 4.2.1.17, 4.2.1.74 | APA03_22590 | -
Palmitoyl-CoA hydrolase | H2O + palmitoyl-CoA ⇌ H(+) + palmitate + CoA | intracellular | 3.1.2.2, 3.1.2.22 | APA03_05590 | -

Subsystem: Fatty acid elongation